One subsystem of Reduced_model_CF_ZeLa_P4_Bio146 (LewisLabUCSD/iCHO3K), a genome-scale metabolic model of an organism or community that the file does not name: 288 reactions and 76 genes (part 2 of 2).

reaction | equation | compartment | EC | gene rule | PMID
Citrate/succinate carrier, mitochondrial | succinate [mitochondrion] + citrate [cytosol] <-> succinate [cytosol] + citrate [mitochondrion] | several | - | Slc25a1 | -
Isocitrate/citrate carrier, mitochondrial | citrate [cytosol] + isocitrate [mitochondrion] <-> citrate [mitochondrion] + isocitrate [cytosol] | several | - | Slc25a1 | -
Mitochondrial Carrier (MC) TCDB:2.A.29.7.2 | citrate [mitochondrion] + oxalate [cytosol] <-> citrate [cytosol] + oxalate [mitochondrion] | several | - | Slc25a1 | -
HMR 4964 | proton [cytosol] + citrate [cytosol] + (s)-malate(2-) [mitochondrion] -> proton [mitochondrion] + citrate [mitochondrion] + (s)-malate(2-) [cytosol] | several | - | Slc25a1 | -
Malate:sulfite antiport, mitochondrial | sulfite [mitochondrion] + (s)-malate(2-) [cytosol] <-> sulfite [cytosol] + (s)-malate(2-) [mitochondrion] | several | - | Slc25a10 | -
malate transport, mitochondrial | phosphate [mitochondrion] + (s)-malate(2-) [cytosol] <-> phosphate [cytosol] + (s)-malate(2-) [mitochondrion] | several | - | Slc25a10 | -
Malate:thiosulfate antiport, mitochondrial | thiosulfate [mitochondrion] + (s)-malate(2-) [cytosol] <-> (s)-malate(2-) [mitochondrion] + thiosulfate [cytosol] | several | - | Slc25a10 | -
Isocitrate/malate carrier, mitochondrial | isocitrate [mitochondrion] + (s)-malate(2-) [cytosol] <-> isocitrate [cytosol] + (s)-malate(2-) [mitochondrion] | several | - | Slc25a1 | -
Mitochondrial Carrier (MC) TCDB:2.A.29.7.2 | succinate [cytosol] + isocitrate [mitochondrion] <-> succinate [mitochondrion] + isocitrate [cytosol] | several | - | Slc25a1 | -
Mitochondrial Carrier (MC) TCDB:2.A.29.7.2 | isocitrate [mitochondrion] + oxalate [cytosol] <-> isocitrate [cytosol] + oxalate [mitochondrion] | several | - | Slc25a1 | -
Mitochondrial Carrier (MC) TCDB:2.A.29.7.2 | proton [cytosol] + 2-oxoglutarate [mitochondrion] + isocitrate [cytosol] -> proton [mitochondrion] + 2-oxoglutarate [cytosol] + isocitrate [mitochondrion] | several | - | Slc25a1 | -
Mitochondrial Carrier (MC) TCDB:2.A.29.2.7 | 2-oxoglutarate [cytosol] + phosphate [mitochondrion] <-> 2-oxoglutarate [mitochondrion] + phosphate [cytosol] | several | - | Slc25a10 | -
Mitochondrial Carrier (MC) TCDB:2.A.29.7.2 | proton [cytosol] + 2-oxoglutarate [mitochondrion] + citrate [cytosol] -> proton [mitochondrion] + 2-oxoglutarate [cytosol] + citrate [mitochondrion] | several | - | Slc25a1 | -
Mitochondrial Carrier (MC) TCDB:2.A.29.2.1 | 2-oxoglutarate [mitochondrion] + reduced glutathione [cytosol] <-> 2-oxoglutarate [cytosol] + reduced glutathione [mitochondrion] | several | - | Slc25a11 | -
Mitochondrial Carrier (MC) TCDB:2.A.29.2.7 | reduced glutathione [cytosol] + phosphate [mitochondrion] <-> phosphate [cytosol] + reduced glutathione [mitochondrion] | several | - | Slc25a10 | -
Mitochondrial Carrier (MC) TCDB:2.A.29.7.2 | isocitrate [mitochondrion] + phosphoenolpyruvate [cytosol] <-> isocitrate [cytosol] + phosphoenolpyruvate [mitochondrion] | several | - | Slc25a1 | -
Mitochondrial Carrier (MC) TCDB:2.A.29.7.2 | proton [cytosol] + succinate [mitochondrion] + isocitrate [cytosol] -> proton [mitochondrion] + succinate [cytosol] + isocitrate [mitochondrion] | several | - | Slc25a1 | -
Mitochondrial Carrier (MC) TCDB:2.A.29.2.2 | succinate [cytosol] + sulfite [mitochondrion] <-> succinate [mitochondrion] + sulfite [cytosol] | several | - | Slc25a10 | -
Sulfite/malonoate carrier, mitochondrial | sulfite [mitochondrion] + malonate; propanedioate [cytosol] <-> sulfite [cytosol] + malonate; propanedioate [mitochondrion] | several | - | Slc25a10 | -
Pi/malonoate carrier, mitochondrial | phosphate [mitochondrion] + malonate; propanedioate [cytosol] <-> phosphate [cytosol] + malonate; propanedioate [mitochondrion] | several | - | Slc25a10 | -
Sulfate/malonoate carrier, mitochondrial | sulfate [mitochondrion] + malonate; propanedioate [cytosol] <-> sulfate [cytosol] + malonate; propanedioate [mitochondrion] | several | - | Slc25a10 | -
Mitochondrial Carrier (MC) TCDB:2.A.29.7.2 | proton [cytosol] + succinate [mitochondrion] + citrate [cytosol] -> proton [mitochondrion] + succinate [cytosol] + citrate [mitochondrion] | several | - | Slc25a1 | -
Mitochondrial Carrier (MC) TCDB:2.A.29.7.2 | proton [cytosol] + isocitrate [cytosol] + (s)-malate(2-) [mitochondrion] -> proton [mitochondrion] + isocitrate [mitochondrion] + (s)-malate(2-) [cytosol] | several | - | Slc25a1 | -
Mitochondrial Carrier (MC) TCDB:2.A.29.7.2 | proton [cytosol] + isocitrate [cytosol] + oxalate [mitochondrion] -> proton [mitochondrion] + isocitrate [mitochondrion] + oxalate [cytosol] | several | - | Slc25a1 | -
Mitochondrial Carrier (MC) TCDB:2.A.29.2.7 | phosphate [mitochondrion] + oxalate [cytosol] <-> phosphate [cytosol] + oxalate [mitochondrion] | several | - | Slc25a10 | -
Mitochondrial Carrier (MC) TCDB:2.A.29.7.2 | proton [cytosol] + citrate [cytosol] + oxalate [mitochondrion] -> proton [mitochondrion] + citrate [mitochondrion] + oxalate [cytosol] | several | - | Slc25a1 | -
Mitochondrial Carrier (MC) TCDB:2.A.29.7.2 | proton [cytosol] + oxalate [mitochondrion] + cis-aconitate(3-); (1z)-prop-1-ene-1,2,3-tricarboxylat [cytosol] -> proton [mitochondrion] + oxalate [cytosol] + cis-aconitate(3-); (1z)-prop-1-ene-1,2,3-tricarboxylat [mitochondrion] | several | - | Slc25a1 | -
Mitochondrial Carrier (MC) TCDB:2.A.29.7.2 | proton [cytosol] + (s)-malate(2-) [mitochondrion] + cis-aconitate(3-); (1z)-prop-1-ene-1,2,3-tricarboxylat [cytosol] -> proton [mitochondrion] + (s)-malate(2-) [cytosol] + cis-aconitate(3-); (1z)-prop-1-ene-1,2,3-tricarboxylat [mitochondrion] | several | - | Slc25a1 | -
L-glutamine transport via electroneutral transporter | l-glutamine [cytosol] -> l-glutamine [mitochondrion] | several | - | - | -
L-glutamate reversible transport via proton symport, mitochondrial | proton [cytosol] + l-glutamate(1-) [cytosol] <-> proton [mitochondrion] + l-glutamate(1-) [mitochondrion] | several | - | Slc25a18 or Slc25a22 | -
aspartate-glutamate mitochondrial shuttle | proton [cytosol] + l-aspartate(1-) [mitochondrion] + l-glutamate(1-) [cytosol] <-> l-aspartate(1-) [cytosol] + proton [mitochondrion] + l-glutamate(1-) [mitochondrion] | several | - | Slc25a12 or Slc25a13 | -
cysteinesulfinate-aspartate mitochondrial shuttle | l-aspartate(1-) [cytosol] + 3-sulfino-l-alanine [mitochondrion] <-> l-aspartate(1-) [mitochondrion] + 3-sulfino-l-alanine [cytosol] | several | - | Slc25a13 or Slc25a12 | -
glyoxylate transport, mitochondrial | glyoxylate [cytosol] <-> glyoxylate [mitochondrion] | several | - | - | -
glycerol transport | glycerol [cytosol] <-> glycerol [mitochondrion] | several | - | - | -
guanosine facilated transport in mitochondria | guanosine [cytosol] <-> guanosine [mitochondrion] | several | - | LOC100754792 | -
GTP diffusion in mitochondrion | gtp c10h12n5o14p3 [cytosol] <-> gtp c10h12n5o14p3 [mitochondrion] | several | - | Slc25a36 | -
Hydrogen sulfide diffusion between the cytosol and mitochondria | hydrosulfide [cytosol] -> hydrosulfide [mitochondrion] | several | - | - | -
7Alpha-Hydroxycholest-4-En-3-One 12Alpha-Hydroxylase | (25r)-3alpha,7alpha,12alpha-trihydroxy-5beta-cholestan-26-oyl coenzyme a [cytosol] <-> (25r)-3alpha,7alpha,12alpha-trihydroxy-5beta-cholestan-26-oyl coenzyme a [mitochondrion] | several | - | LOC100770995 | -
Cholate Coenzyme A Ligase | cholate c [mitochondrion] -> cholate c [cytosol] | several | - | Slc27a5 or Slc27a2 | -
Propanoyl Coenzyme A C-Acyltransferase | 3alpha,7alpha-dihydroxy-5beta-cholestanate [cytosol] <-> 3alpha,7alpha-dihydroxy-5beta-cholestanate [mitochondrion] | several | - | LOC100754813 or Hadhb or Myo5b or Acaa2 | -
HMR 3864 | proton [cytosol] + l-glutamate(1-) [cytosol] + 3-sulfino-l-alanine [mitochondrion] -> proton [mitochondrion] + l-glutamate(1-) [mitochondrion] + 3-sulfino-l-alanine [cytosol] | several | - | Slc25a13 or Slc25a12 | -
HMR_5420 | iron (fe2+) [cytosol] -> iron (fe2+) [mitochondrion] | several | - | Slc25a37 or Slc25a28 | -
HMR 7757 | proton [cytosol] + succinyl coenzyme a [cytosol] <-> proton [mitochondrion] + succinyl-coa [mitochondrion] | several | - | Dbi | -
HMR 7758 | proton [cytosol] + choloyl-coa(4-) [cytosol] <-> proton [mitochondrion] + choloyl-coa(4-) [mitochondrion] | several | - | Dbi | -
Transport of Trans-Delta-2-Heptadecanoic Acid, Mitochondrial | proton [cytosol] + trans-delta-2-heptadecanoic acid [mitochondrion] -> proton [mitochondrion] + trans-delta-2-heptadecanoic acid [cytosol] | several | - | Ucp1 | -
Uncoupling protein | proton [mitochondrial intermembrane space] -> proton [mitochondrion] | several | - | Slc25a14 or Ucp3 or Ucp3 or LOC100758980 or Slc25a14 or Ucp1 or Slc25a27 | -
Indole 3 acetate mitochondrial transport via diffusion | indole 3 acetate c10h8no2 [cytosol] <-> indole 3 acetate c10h8no2 [mitochondrion] | several | - | - | -
ITP diffusion in mitochondrion | itp c10h11n4o14p3 [cytosol] <-> itp(3-) [mitochondrion] | several | - | Slc25a36 | -
L-lactate transport, mitochondrial | proton [cytosol] + (s)-lactate [cytosol] <-> proton [mitochondrion] + (s)-lactate [mitochondrion] | several | - | Slc16a1 | -
Lysine mitochondrial transport via ornithine carrier | proton [mitochondrion] + l-lysinium(1+) [cytosol] <-> proton [cytosol] + l-lysinium(1+) [mitochondrion] | several | - | Slc25a15 | -
transport of NAD into mitochondria | nicotinamide adenine dinucleotide [cytosol] <-> nicotinamide adenine dinucleotide [mitochondrion] | several | - | LOC100754521 | -
sodium proton antiporter (H:NA is 1:1) | proton [mitochondrion] + sodium [cytosol] <-> proton [cytosol] + sodium (1+) [mitochondrion] | several | - | Slc9b2 | -
calcium / sodium antiporter (1:3), mitochondrial | 3 sodium [cytosol] + calcium(2+) [mitochondrion] <-> calcium [cytosol] + 3 sodium (1+) [mitochondrion] | several | - | Slc8a3 or Slc8a1 or Slc8a2 | -
AMP, calcium cotransport | amp c10h12n5o7p [cytosol] + calcium [cytosol] -> amp c10h12n5o7p [mitochondrion] + calcium(2+) [mitochondrion] | several | - | Slc25a23 or Slc25a24 or Slc25a25 | -
Calcium uptake, mitochondrial | calcium [cytosol] -> calcium(2+) [mitochondrion] | several | - | (Vdac3 or Vdac1 or Vdac2) and Mcub and Mcu and Micu1 and Micu2 | -
Transport of 2-hydroxyglutarate, Mitochondrial | sodium [cytosol] + 2-hydroxyglutarate [cytosol] <-> sodium (1+) [mitochondrion] + 2-hydroxyglutarate [mitochondrion] | several | - | - | -
phosphatidylcholine flippase | atp c10h12n5o13p3 [cytosol] + h2o [cytosol] + phosphatidylcholine [mitochondrion] -> proton [cytosol] + phosphate [cytosol] + adp c10h12n5o10p2 [cytosol] + phosphatidylcholine [cytosol] | several | - | (Atp8a1 or Atp8a2 or Atp8b1 or Atp8b2 or Atp8b3 or Atp8b4 or Atp9b or Atp10a or Atp10b or Atp11a or Atp11b or Atp11c) and (Tmem30a or Tmem30b) | -
Heme transport to cytosol via ABC system | atp c10h12n5o13p3 [cytosol] + h2o [cytosol] + protoheme c34h30fen4o4 [mitochondrion] -> proton [cytosol] + phosphate [cytosol] + adp c10h12n5o10p2 [cytosol] + protoheme c34h30fen4o4 [cytosol] | several | - | Abcb7 | -
Transport of Phenylpyruvate via Proton Symport, Mitochondrial | proton [mitochondrion] + phenylpyruvate [mitochondrion] <-> proton [cytosol] + phenylpyruvate [cytosol] | several | - | Mpc1 or Mpc2 | -
phosphate transporter, mitochondrial | proton [cytosol] + phosphate [cytosol] <-> proton [mitochondrion] + phosphate [mitochondrion] | several | - | Slc25a3 | -
Postulated transport reaction | 9-octadecenoyl-coa; cis-9-octadecenoyl-coa [cytosol] <-> 9-octadecenoyl-coa; cis-9-octadecenoyl-coa [mitochondrion] | several | - | - | -
phosphatidylserine flippase | atp c10h12n5o13p3 [cytosol] + h2o [cytosol] + phosphatidylserine [cytosol] -> proton [cytosol] + phosphate [cytosol] + adp c10h12n5o10p2 [cytosol] + phosphatidylserine [mitochondrion] | several | - | Atp8a2 or Atp10a or Atp8a1 | -
pyruvate mitochondrial transport via proton symport | proton [cytosol] + pyruvate [cytosol] <-> pyruvate [mitochondrion] + proton [mitochondrion] | several | - | Slc16a1 | -
pyruvate transport, mitochondrial | pyruvate [cytosol] <-> pyruvate [mitochondrion] | several | - | Mpc1 and Mpc2 | -
SameRxns016 | octadecenoate (n-c18:1); cis-9-octadecenoate [mitochondrion] <-> octadecenoate (n-c18:1) [extracellular space] | several | - | - | -
SameRxns017 | behenate, docosanoate [mitochondrion] <-> behenate, docosanoate [extracellular space] | several | - | - | -
SameRxns023 | hexacosanoyl-coa (n-c26:0coa) [mitochondrion] <-> hexacosanoyl coa n c260coa c47h82n7o17p3s [cytosol] | several | - | - | -
SameRxns024 | lignocerate; tetracosanoic acid [mitochondrion] <-> lignoceric acid [cytosol] | several | - | - | -
SameRxns026 | nervonyl coa; (z)-tetracos-15-enoyl coa [mitochondrion] <-> nervonyl coenzyme a [cytosol] | several | - | - | -
SameRxns029 | tetracosapentaenoyl coenzyme a, n-3 [mitochondrion] <-> tetracosapentaenoyl coenzyme a, n-3 [cytosol] | several | - | - | -
SameRxns032 | octadecanoate (n-c18:0) [mitochondrion] <-> octadecanoate (n-c18:0) [extracellular space] | several | - | - | -
SameRxns033 | arachidate [mitochondrion] <-> arachidic acid [extracellular space] | several | - | - | -
SameRxns088 | nmn c11h14n2o8p [mitochondrion] <-> nmn c11h14n2o8p [cytosol] | several | - | - | -
SameRxns090 | nicotinate d-ribonucleotide [mitochondrion] <-> nicotinate d-ribonucleotide [cytosol] | several | - | - | -
SameRxns091 | deamino-nad+ [mitochondrion] <-> deamino-nad+ [cytosol] | several | - | - | -
SameRxns100 | didp; 2'-deoxyinosine-5'-diphosphate(3-) [mitochondrion] <-> didp; 2'-deoxyinosine-5'-diphosphate(3-) [cytosol] | several | - | - | -
SameRxns101 | ditp(4-) [mitochondrion] <-> ditp(4-) [cytosol] | several | - | - | -
SameRxns102 | idp(3-) [mitochondrion] <-> idp c10h11n4o11p2 [cytosol] | several | - | - | -
thymd transport | thymidine c10h14n2o5 [cytosol] <-> thymidine c10h14n2o5 [mitochondrion] | several | - | LOC100754792 | -
Uridine facilitated transport in mitochondria | uridine [cytosol] <-> uridine [mitochondrion] | several | - | LOC100754792 | -
UTP diffusion in mitochondrion | Uridine 5'-triphosphate [cytosol] <-> Uridine 5'-triphosphate [mitochondrion] | several | - | Slc25a36 | -
transport of ubiquinone into mitochondria | ubiquinone-10 [cytosol] <-> ubiquinone-10 [mitochondrion] | several | - | - | -
Postulated transport reaction | 3-phospho-d-glycerate [mitochondrion] -> 3-phospho-d-glycerate [cytosol] | several | - | - | -
Folate facilitated diffusion, mitochondrial | folate [cytosol] -> folate [mitochondrion] | several | - | Slc25a32 | -
Facilitated diffusion | pantetheine [mitochondrion] <-> pantetheine [cytosol] | several | - | - | -
Tyrosine Vesicular transport | l-tyrosine [cytosol] -> l-tyrosine [mitochondrion] | several | - | - | -
Transport reaction | l-serine [cytosol] <-> l-serine [mitochondrion] | several | - | - | -
Transport reaction | l-cysteine [cytosol] -> l-cysteine [mitochondrion] | several | - | - | -
Transport reaction | proton [cytosol] + l-phenylalanine [cytosol] -> proton [mitochondrion] + l-phenylalanine [mitochondrion] | several | - | - | -
Transport of trans-vaccenate, mitochondrial | trans-vaccenate [peroxisome] <-> trans-vaccenate [mitochondrion] | several | - | - | -
Transport of cervonic acid, mitochondrial | cervonic acid, c22:6 n-3 [peroxisome] <-> cervonic acid, c22:6 n-3 [mitochondrion] | several | - | - | -
Transport of c8:1fatty acyl-carnitine, mitochondrial | c8:1fatty acyl-carnitine, derived from c18:4 [peroxisome] <-> c8:1fatty acyl-carnitine, derived from c18:4 [mitochondrion] | several | - | - | -
HMR 8505 | (s)-lactaldehyde [cytosol] <-> (s)-lactaldehyde [mitochondrion] | several | - | - | -
HMR 8510 | (r)-s-lactoylglutathionate(1-) [cytosol] <-> (r)-s-lactoylglutathionate(1-) [mitochondrion] | several | - | - | -
HMR_8562 | indole 3 acetaldehyde c10h9no [cytosol] <-> indole 3 acetaldehyde c10h9no [mitochondrion] | several | - | - | -
Transport of Phosphatidyl Glycerol Phosphate, Mitochondrial | phosphatidyl glycerol phosphate [mitochondrion] <-> phosphatidyl glycerol phosphate [cytosol] | several | - | - | -
dADP transport via dCDP antiport | dadp c10h12n5o9p2 [cytosol] + dcdp c9h12n3o10p2 [mitochondrion] <-> dadp c10h12n5o9p2 [mitochondrion] + dcdp c9h12n3o10p2 [cytosol] | several | - | Slc25a19 | -
dADP transport via dGDP antiport | dadp c10h12n5o9p2 [cytosol] + dgdp c10h12n5o10p2 [mitochondrion] <-> dgdp c10h12n5o10p2 [cytosol] + dadp c10h12n5o9p2 [mitochondrion] | several | - | Slc25a19 | -
dUTP transport via dADP antiport | dadp c10h12n5o9p2 [mitochondrion] + dutp c9h11n2o14p3 [cytosol] -> dadp c10h12n5o9p2 [cytosol] + dutp c9h11n2o14p3 [mitochondrion] | several | - | Slc25a19 | -
dADP transport via ADP antiport | adp c10h12n5o10p2 [mitochondrion] + dadp c10h12n5o9p2 [cytosol] -> adp c10h12n5o10p2 [cytosol] + dadp c10h12n5o9p2 [mitochondrion] | several | - | Slc25a19 | -
dTTP transport via dADP antiport | dadp c10h12n5o9p2 [mitochondrion] + dttp c10h13n2o14p3 [cytosol] -> dadp c10h12n5o9p2 [cytosol] + dttp c10h13n2o14p3 [mitochondrion] | several | - | Slc25a19 | -
dADP transport via ATP antiport | atp c10h12n5o13p3 [mitochondrion] + dadp c10h12n5o9p2 [cytosol] -> atp c10h12n5o13p3 [cytosol] + dadp c10h12n5o9p2 [mitochondrion] | several | - | Slc25a19 | -
dCTP transport via dADP antiport | dctp c9h12n3o13p3 [cytosol] + dadp c10h12n5o9p2 [mitochondrion] -> dadp c10h12n5o9p2 [cytosol] + dctp c9h12n3o13p3 [mitochondrion] | several | - | Slc25a19 | -
dADP transport via dUDP antiport | dadp c10h12n5o9p2 [cytosol] + dudp c9h11n2o11p2 [mitochondrion] <-> dadp c10h12n5o9p2 [mitochondrion] + dudp c9h11n2o11p2 [cytosol] | several | - | Slc25a19 | -
dGTP transport via dADP antiport | dgtp c10h12n5o13p3 [cytosol] + dadp c10h12n5o9p2 [mitochondrion] -> dadp c10h12n5o9p2 [cytosol] + dgtp c10h12n5o13p3 [mitochondrion] | several | - | Slc25a19 | -
dADP transport via dTDP antiport | dadp c10h12n5o9p2 [cytosol] + dtdp c10h13n2o11p2 [mitochondrion] <-> dadp c10h12n5o9p2 [mitochondrion] + dtdp c10h13n2o11p2 [cytosol] | several | - | Slc25a19 | -
dATP transport via dADP antiport | datp c10h12n5o12p3 [cytosol] + dadp c10h12n5o9p2 [mitochondrion] -> dadp c10h12n5o9p2 [cytosol] + datp c10h12n5o12p3 [mitochondrion] | several | - | Slc25a19 | -
dUDP transport via dTDP antiport | dtdp c10h13n2o11p2 [mitochondrion] + dudp c9h11n2o11p2 [cytosol] <-> dtdp c10h13n2o11p2 [cytosol] + dudp c9h11n2o11p2 [mitochondrion] | several | - | Slc25a19 | -
dTDP transport via ATP antiport | atp c10h12n5o13p3 [mitochondrion] + dtdp c10h13n2o11p2 [cytosol] -> atp c10h12n5o13p3 [cytosol] + dtdp c10h13n2o11p2 [mitochondrion] | several | - | Slc25a19 | -
dTDP transport via dGTP antiport | dgdp c10h12n5o10p2 [mitochondrion] + dtdp c10h13n2o11p2 [cytosol] <-> dgdp c10h12n5o10p2 [cytosol] + dtdp c10h13n2o11p2 [mitochondrion] | several | - | Slc25a19 | -
dUDP transport via dGDP antiport | dgdp c10h12n5o10p2 [mitochondrion] + dudp c9h11n2o11p2 [cytosol] <-> dgdp c10h12n5o10p2 [cytosol] + dudp c9h11n2o11p2 [mitochondrion] | several | - | Slc25a19 | -
dCDP transport via dGDP antiport | dcdp c9h12n3o10p2 [cytosol] + dgdp c10h12n5o10p2 [mitochondrion] <-> dgdp c10h12n5o10p2 [cytosol] + dcdp c9h12n3o10p2 [mitochondrion] | several | - | Slc25a19 | -
dUDP transport via dCDP antiport | dcdp c9h12n3o10p2 [mitochondrion] + dudp c9h11n2o11p2 [cytosol] <-> dcdp c9h12n3o10p2 [cytosol] + dudp c9h11n2o11p2 [mitochondrion] | several | - | Slc25a19 | -
dTDP transport via dCDP antiport | dcdp c9h12n3o10p2 [mitochondrion] + dtdp c10h13n2o11p2 [cytosol] <-> dcdp c9h12n3o10p2 [cytosol] + dtdp c10h13n2o11p2 [mitochondrion] | several | - | Slc25a19 | -
dCDP transport via ADP antiport | adp c10h12n5o10p2 [mitochondrion] + dcdp c9h12n3o10p2 [cytosol] -> adp c10h12n5o10p2 [cytosol] + dcdp c9h12n3o10p2 [mitochondrion] | several | - | Slc25a19 | -
dATP transport via dCDP antiport | datp c10h12n5o12p3 [cytosol] + dcdp c9h12n3o10p2 [mitochondrion] -> datp c10h12n5o12p3 [mitochondrion] + dcdp c9h12n3o10p2 [cytosol] | several | - | Slc25a19 | -
dCDP transport via ATP antiport | atp c10h12n5o13p3 [mitochondrion] + dcdp c9h12n3o10p2 [cytosol] -> atp c10h12n5o13p3 [cytosol] + dcdp c9h12n3o10p2 [mitochondrion] | several | - | Slc25a19 | -
dUTP transport via dCDP antiport | dcdp c9h12n3o10p2 [mitochondrion] + dutp c9h11n2o14p3 [cytosol] -> dcdp c9h12n3o10p2 [cytosol] + dutp c9h11n2o14p3 [mitochondrion] | several | - | Slc25a19 | -
dTTP transport via dCDP antiport | dcdp c9h12n3o10p2 [mitochondrion] + dttp c10h13n2o14p3 [cytosol] -> dcdp c9h12n3o10p2 [cytosol] + dttp c10h13n2o14p3 [mitochondrion] | several | - | Slc25a19 | -
dCTP transport via dCDP antiport | dctp c9h12n3o13p3 [cytosol] + dcdp c9h12n3o10p2 [mitochondrion] -> dctp c9h12n3o13p3 [mitochondrion] + dcdp c9h12n3o10p2 [cytosol] | several | - | Slc25a19 | -
dGTP transport via dCDP antiport | dgtp c10h12n5o13p3 [cytosol] + dcdp c9h12n3o10p2 [mitochondrion] -> dgtp c10h12n5o13p3 [mitochondrion] + dcdp c9h12n3o10p2 [cytosol] | several | - | Slc25a19 | -
dUTP transport via dTDP antiport | dtdp c10h13n2o11p2 [mitochondrion] + dutp c9h11n2o14p3 [cytosol] -> dtdp c10h13n2o11p2 [cytosol] + dutp c9h11n2o14p3 [mitochondrion] | several | - | Slc25a19 | -
dTDP transport via ADP antiport | adp c10h12n5o10p2 [mitochondrion] + dtdp c10h13n2o11p2 [cytosol] -> adp c10h12n5o10p2 [cytosol] + dtdp c10h13n2o11p2 [mitochondrion] | several | - | Slc25a19 | -
dTTP transport via dTDP antiport | dtdp c10h13n2o11p2 [mitochondrion] + dttp c10h13n2o14p3 [cytosol] -> dtdp c10h13n2o11p2 [cytosol] + dttp c10h13n2o14p3 [mitochondrion] | several | - | Slc25a19 | -
dATP transport via dTDP antiport | datp c10h12n5o12p3 [cytosol] + dtdp c10h13n2o11p2 [mitochondrion] -> datp c10h12n5o12p3 [mitochondrion] + dtdp c10h13n2o11p2 [cytosol] | several | - | Slc25a19 | -
dGTP transport via dTDP antiport | dgtp c10h12n5o13p3 [cytosol] + dtdp c10h13n2o11p2 [mitochondrion] -> dgtp c10h12n5o13p3 [mitochondrion] + dtdp c10h13n2o11p2 [cytosol] | several | - | Slc25a19 | -
dUTP transport via dUDP antiport | dudp c9h11n2o11p2 [mitochondrion] + dutp c9h11n2o14p3 [cytosol] -> dudp c9h11n2o11p2 [cytosol] + dutp c9h11n2o14p3 [mitochondrion] | several | - | Slc25a19 | -
dUDP transport via ADP antiport | adp c10h12n5o10p2 [mitochondrion] + dudp c9h11n2o11p2 [cytosol] -> adp c10h12n5o10p2 [cytosol] + dudp c9h11n2o11p2 [mitochondrion] | several | - | Slc25a19 | -
dTTP transport via dUDP antiport | dudp c9h11n2o11p2 [mitochondrion] + dttp c10h13n2o14p3 [cytosol] -> dudp c9h11n2o11p2 [cytosol] + dttp c10h13n2o14p3 [mitochondrion] | several | - | Slc25a19 | -
dUDP transport via ATP antiport | atp c10h12n5o13p3 [mitochondrion] + dudp c9h11n2o11p2 [cytosol] -> atp c10h12n5o13p3 [cytosol] + dudp c9h11n2o11p2 [mitochondrion] | several | - | Slc25a19 | -
dATP transport via dUDP antiport | datp c10h12n5o12p3 [cytosol] + dudp c9h11n2o11p2 [mitochondrion] -> datp c10h12n5o12p3 [mitochondrion] + dudp c9h11n2o11p2 [cytosol] | several | - | Slc25a19 | -
dCTP transport via dUDP antiport | dctp c9h12n3o13p3 [cytosol] + dudp c9h11n2o11p2 [mitochondrion] -> dctp c9h12n3o13p3 [mitochondrion] + dudp c9h11n2o11p2 [cytosol] | several | - | Slc25a19 | -
dGTP transport via dUDP antiport | dgtp c10h12n5o13p3 [cytosol] + dudp c9h11n2o11p2 [mitochondrion] -> dgtp c10h12n5o13p3 [mitochondrion] + dudp c9h11n2o11p2 [cytosol] | several | - | Slc25a19 | -
dGDP transport via ATP antiport | atp c10h12n5o13p3 [mitochondrion] + dgdp c10h12n5o10p2 [cytosol] -> atp c10h12n5o13p3 [cytosol] + dgdp c10h12n5o10p2 [mitochondrion] | several | - | Slc25a19 | -
dUTP transport via dGDP antiport | dgdp c10h12n5o10p2 [mitochondrion] + dutp c9h11n2o14p3 [cytosol] -> dgdp c10h12n5o10p2 [cytosol] + dutp c9h11n2o14p3 [mitochondrion] | several | - | Slc25a19 | -
Mitochondrial Carrier (MC) TCDB:2.A.29.16.1 | adp c10h12n5o10p2 [mitochondrion] + dgdp c10h12n5o10p2 [cytosol] -> adp c10h12n5o10p2 [cytosol] + dgdp c10h12n5o10p2 [mitochondrion] | several | - | Slc25a19 | -
dTTP transport via dGDP antiport | dgdp c10h12n5o10p2 [mitochondrion] + dttp c10h13n2o14p3 [cytosol] -> dgdp c10h12n5o10p2 [cytosol] + dttp c10h13n2o14p3 [mitochondrion] | several | - | Slc25a19 | -
dCTP transport via dGDP antiport | dctp c9h12n3o13p3 [cytosol] + dgdp c10h12n5o10p2 [mitochondrion] -> dgdp c10h12n5o10p2 [cytosol] + dctp c9h12n3o13p3 [mitochondrion] | several | - | Slc25a19 | -
dGTP transport via dGDP antiport | dgtp c10h12n5o13p3 [cytosol] + dgdp c10h12n5o10p2 [mitochondrion] -> dgdp c10h12n5o10p2 [cytosol] + dgtp c10h12n5o13p3 [mitochondrion] | several | - | Slc25a19 | -
dATP transport via dGDP antiport | datp c10h12n5o12p3 [cytosol] + dgdp c10h12n5o10p2 [mitochondrion] -> dgdp c10h12n5o10p2 [cytosol] + datp c10h12n5o12p3 [mitochondrion] | several | - | Slc25a19 | -
HMR_2116 | proton [cytosol] + calciol; (+)-vitamin d3 [cytosol] <-> proton [mitochondrion] + calciol; (+)-vitamin d3 [mitochondrion] | several | - | Fosl1 | -
Vitamin D3 transport from mitochondria | calciol; (+)-vitamin d3 [mitochondrion] <-> calciol; (+)-vitamin d3 [cytosol] | several | - | Fosl1 | -
TCDB:2.A.1.13.5 TCDB:2.A.1.13.1 | proton [cytosol] + 2-oxobutanoate [cytosol] -> proton [mitochondrion] + 2-oxobutanoate [mitochondrion] | several | - | Slc16a7 or Slc16a1 | -
TCDB:2.A.1.13.5 TCDB:2.A.1.13.1 | proton [cytosol] + 2-oxobutanoate [mitochondrion] -> proton [mitochondrion] + 2-oxobutanoate [cytosol] | several | - | Slc16a7 or Slc16a1 | -

Subsystem: TRANSPORT, MITOCHONDRIAL